ER (cumbof/muODE): TRPSYN-PWY2
Organism: an organism or community that the file does not name
8 reactions and 6 genes.

1. chorismate pyruvate-lyase (amino-accepting; anthranilate-forming), EC 4.1.3.27
   NH3 + Chorismate -> H2O + H+ + Pyruvate + Anthranilate  (cytosol)
   Genes: CP001107_1_2642 and CP001107_1_2643
   KEGG R00985; MetaNetX MNXR95844

2. N-(5-Phospho-D-ribosyl)anthranilate:pyrophosphate phosphoribosyl-transferase, EC 2.4.2.18
   PRPP + Anthranilate -> PPi + H+ + N-5-phosphoribosyl-anthranilate  (cytosol)
   Genes: CP001107_1_2641
   KEGG R01073; MetaNetX MNXR95842

3. N-(5-Phospho-beta-D-ribosyl)anthranilate ketol-isomerase, EC 5.3.1.24
   N-5-phosphoribosyl-anthranilate <-> 1-(2-carboxyphenylamino)-1-deoxyribulose 5-phosphate  (cytosol)
   KEGG R03509; MetaNetX MNXR103156

4. 1-(2-Carboxyphenylamino)-1-deoxy-D-ribulose-5-phosphate carboxy-lyase(cyclizing), EC 4.1.1.48
   H+ + 1-(2-carboxyphenylamino)-1-deoxyribulose 5-phosphate -> H2O + CO2 + Indoleglycerol phosphate  (cytosol)
   Genes: CP001107_1_2640
   KEGG R03508; MetaNetX MNXR100814

5. (1S,2R)-1-C-(indol-3-yl)glycerol 3-phosphate D-glyceraldehyde-3-phosphate-lyase, EC 4.2.1.20
   Indoleglycerol phosphate <-> indol + Glyceraldehyde3-phosphate  (cytosol)
   Genes: CP001107_1_2638 and CP001107_1_2639
   KEGG R02340; MetaNetX MNXR99889

6. L-serine hydro-lyase (adding indole; L-tryptophan-forming), EC 4.2.1.20
   L-Serine + indol -> H2O + L-Tryptophan  (cytosol)
   Genes: CP001107_1_2638 and CP001107_1_2639
   KEGG R00674; MetaNetX MNXR104946

7. L-serine hydro-lyase [adding 1-C-(indol-3-yl)glycerol 3-phosphate; L-tryptophan and glyceraldehyde-3-phosphate-forming], EC 4.2.1.20
   L-Serine + Indoleglycerol phosphate -> H2O + L-Tryptophan + Glyceraldehyde3-phosphate  (cytosol)
   Genes: CP001107_1_2638 and CP001107_1_2639
   KEGG R02722; MetaNetX MNXR104343

8. Chorismate pyruvate-lyase (amino-accepting), EC 4.1.3.27
   L-Glutamine + Chorismate -> H+ + Pyruvate + L-Glutamate + Anthranilate  (cytosol)
   Genes: CP001107_1_2642 and CP001107_1_2643
   KEGG R00986; MetaNetX MNXR95843